# Glutathione metabolism - Haemophilus influenzae KR494 (serotype f)
KEGG pathway hik00480
Organism: Haemophilus influenzae KR494 (serotype f) (Prokaryotes > Bacteria > other Gammaproteobacteria > Haemophilus)
The steps and any description are KEGG's general ones. This genome's genes are matched to them by orthology.
Class: Metabolism > Metabolism of other amino acids

[Reactions]
5-Oxoproline => L-Glutamate. ATP + 5-Oxoproline + 2 H2O <=> ADP + Orthophosphate + L-Glutamate (R00251, EC 3.5.2.9). Catalysed by 5-oxoprolinase (ATP-hydrolysing) subunit A: HifGL_001403; 5-oxoprolinase (ATP-hydrolysing) subunit B: HifGL_001405; 5-oxoprolinase (ATP-hydrolysing) subunit C: HifGL_001404.
NADPH + Glutathione disulfide => NADP+ + Glutathione. 2 Glutathione + NADP+ <=> Glutathione disulfide + NADPH + H+ (R00115, EC 1.8.1.7). Catalysed by glutathione reductase (NADPH): gor (HifGL_000811).
Cys-Gly => Glycine + L-Cysteine. Cys-Gly + H2O <=> L-Cysteine + Glycine (R00899, EC 3.4.11.1, 3.4.11.2, 3.4.11.23, 3.4.13.-). Catalysed by leucyl aminopeptidase: pepA (HifGL_001383); aminopeptidase N: pepN (HifGL_001281); dipeptidase D: pepD (HifGL_000304); PepB aminopeptidase: pepB (HifGL_000075).
RX + Glutathione => R-S-Glutathione. RX + Glutathione <=> Halide + R-S-Glutathione (R03522, EC 2.5.1.18). Catalysed by glutathione S-transferase: gst (HifGL_001658).
R-S-Cysteinylglycine => S-Substituted L-cysteine + Glycine. R-S-Cysteinylglycine + H2O <=> S-Substituted L-cysteine + Glycine (R04951, EC 3.4.11.1, 3.4.11.2, 3.4.11.23, 3.4.13.-). Catalysed by leucyl aminopeptidase: pepA; aminopeptidase N: pepN; dipeptidase D: pepD; PepB aminopeptidase: pepB.
NADP+ => NADPH. 6-Phospho-D-gluconate + NADP+ <=> D-Ribulose 5-phosphate + CO2 + NADPH + H+ (R01528, EC 1.1.1.44). Catalysed by 6-phosphogluconate dehydrogenase: gnd (HifGL_000197).
NADP+ => NADPH. beta-D-Glucose 6-phosphate + NADP+ <=> D-Glucono-1,5-lactone 6-phosphate + NADPH + H+ (R02736, EC 1.1.1.363, 1.1.1.49). Catalysed by glucose-6-phosphate 1-dehydrogenase: zwf (HifGL_000200).
L-Ornithine => Putrescine. L-Ornithine <=> Putrescine + CO2 (R00670, EC 4.1.1.17). Catalysed by ornithine decarboxylase: speF (HifGL_000250).
